KBase model GCF_000227665.2: Arginine and proline metabolism
Organism: Thiomicrospira aerophila AL3
13 reactions and 10 genes.
The model file names no subsystems; reactions are grouped by the subsystem or pathway that their identifiers have in BiGG, VMH, KEGG or MetaCyc, so a group may be only a fragment of its pathway.

reaction | equation | compartment | EC | gene rule | PMID
rxn01637_c0: N2-Acetyl-L-ornithine:2-oxoglutarate aminotransferase | 2-Oxoglutarate + N-Acetylornithine <-> L-Glutamate + 2-Acetamido-5-oxopentanoate | cytosol | 2.6.1.11 | THIAE_RS08135 | -
rxn00179_c0: ATP:L-glutamate 5-phosphotransferase | ATP + L-Glutamate <-> ADP + L-Glutamyl 5-phosphate | cytosol | 2.7.2.11 | THIAE_RS01005 | -
rxn02373_c0: L-glutamate-5-semialdehyde:NADP+ 5-oxidoreductase (phosphorylating) | NADPH + H+ + L-Glutamyl 5-phosphate -> NADP + Phosphate + L-Glutamate5-semialdehyde | cytosol | 1.2.1.41 | THIAE_RS08660 | -
rxn02374_c0: L-glutamate 5-semialdehyde dehydratase (spontaneous) | L-Glutamate5-semialdehyde -> H2O + H+ + 1-Pyrroline-5-carboxylate | cytosol | - | - | -
rxn00931_c0: L-Proline:NADP+ 5-oxidoreductase | NADP + L-Proline <-> NADPH + 2 H+ + 1-Pyrroline-5-carboxylate | cytosol | 1.5.1.2 | THIAE_RS01825 | -
rxn00929_c0: L-Proline:NAD+ 5-oxidoreductase | NAD + L-Proline <-> NADH + 2 H+ + 1-Pyrroline-5-carboxylate | cytosol | 1.5.1.2 | THIAE_RS01825 | -
rxn00192_c0: Acetyl-CoA:L-glutamate N-acetyltransferase | Acetyl-CoA + L-Glutamate -> CoA + H+ + N-Acetyl-L-glutamate | cytosol | 2.3.1.1 | THIAE_RS01230 and THIAE_RS01195 | -
rxn01636_c0: N2-Acetyl-L-ornithine:L-glutamate N-acetyltransferase | L-Glutamate + N-Acetylornithine <-> Ornithine + N-Acetyl-L-glutamate | cytosol | 2.3.1.35 | THIAE_RS01195 | -
rxn00470_c0: L-ornithine carboxy-lyase (putrescine-forming) | Ornithine + H+ -> CO2 + Putrescine | cytosol | 4.1.1.17 | THIAE_RS09080 | -
rxn01019_c0: Carbamoyl-phosphate:L-ornithine carbamoyltransferase | Ornithine + Carbamoylphosphate -> Phosphate + H+ + Citrulline | cytosol | 2.1.3.3 | THIAE_RS08140 | -
rxn01917_c0: ATP:N-acetyl-L-glutamate 5-phosphotransferase | ATP + N-Acetyl-L-glutamate <-> ADP + n-acetylglutamyl-phosphate | cytosol | 2.7.2.8 | THIAE_RS01570 | -
rxn02465_c0: N-acetyl-L-glutamate-5-semialdehyde:NADP+ 5-oxidoreductase (phosphrylating) | NADPH + H+ + n-acetylglutamyl-phosphate -> NADP + Phosphate + 2-Acetamido-5-oxopentanoate | cytosol | 1.2.1.38 | THIAE_RS01040 | -
rxn00405_c0: L-arginine carboxy-lyase (agmatine-forming) | L-Arginine + H+ -> CO2 + Agmatine | cytosol | 4.1.1.19 | THIAE_RS09080 | -